Vitamin B2 metabolism in Escherichia coli DEC7A
Subsystem of AGORA2 Escherichia coli DEC7A, a genome-scale metabolic model of Escherichia coli DEC7A, version 2.01. It holds 16 reactions and 19 genes.

1. 3,4-Dihydroxy-2-butanone-4-phosphate synthase (DB4PS), EC 4.1.99.12
   D-ribulose 5-phosphate(2-) => 3,4-dihydroxy-2-butanone 4-phosphate + Formate + H+  (cytosol)
   Genes: 868165.3.3718_6.peg

2. riboflavin synthase (RBFSa), EC 2.5.1.9
   4-(1-D-Ribitylamino)-5-aminouracil + 3,4-dihydroxy-2-butanone 4-phosphate => 6,7-Dimethyl-8-(1-D-ribityl)lumazine + 2 H2O + phosphate  (cytosol)
   Genes: 868165.3.807_8.peg

3. riboflavin synthase (RBFSb), EC 2.5.1.9
   2 6,7-Dimethyl-8-(1-D-ribityl)lumazine => 4-(1-D-Ribitylamino)-5-aminouracil + Riboflavin  (cytosol)
   Genes: 868165.3.2093_10.peg

4. CTP:riboflavin 5-phosphotransferase (RBF5PT)
   CTP + Riboflavin <=> CDP + FMN + H+  (cytosol)
   Genes: WP_001297158.1

5. Acid Phosphatase (FMN) (ACP1_FMN_), EC 3.1.3.2
   FMN + H2O => phosphate + Riboflavin  (cytosol)
   Genes: WP_000114234.1

6. Riboflavin Kinase (RBFK), EC 2.7.1.26
   ATP + Riboflavin => ADP + FMN + H+  (cytosol)
   Genes: 868165.3.395_19_17.peg

7. FMN Adenylyltransferase (FMNAT), EC 2.7.7.2
   ATP + FMN + H+ => FAD + Diphosphate  (cytosol)
   Genes: 868165.3.395_19_17.peg

8. FMN reductase (FMNRx), EC 1.5.1.29
   FMN + H+ + NADH => Reduced FMN + NAD+  (cytosol)
   Genes: ECDEC7A_RS17640 or WP_001028096.1

9. diaminohydroxyphosphoribosylaminopryrimidine deaminase (25drapp) (DHPPDA2), EC 3.5.4.26
   2,5-Diamino-6-(ribosylamino)-4-(3H)-pyrimidinone 5-phosphate + H2O + H+ => 5-Amino-6-(5-phosphoribosylamino)uracil + Ammonium  (cytosol)
   Genes: 868165.3.806_2_5.peg

10. 5-amino-6-(5-phosphoribosylamino)uracil reductase (APRAUR), EC 1.1.1.193
   5-Amino-6-(5-phosphoribosylamino)uracil + H+ + NADPH => 5-Amino-6-(5-phosphoribitylamino)uracil + NADP+  (cytosol)
   Genes: 868165.3.806_2_5.peg

11. pyrimidine phosphatase (PMDPHT), EC 3.1.3.-
   5-Amino-6-(5-phosphoribitylamino)uracil + H2O => 4-(1-D-Ribitylamino)-5-aminouracil + phosphate  (cytosol)

12. Ferroxidase (FERO), EC 1.16.3.1
   4 Fe2+ + 4 H+ + O2 => 4 Fe3+ + 2 H2O  (cytosol)
   Genes: ECDEC7A_RS18270

13. GTP cyclohydrolase II (GTPCII), EC 3.5.4.25
   GTP + 3 H2O => 2,5-Diamino-6-hydroxy-4-(5-phosphoribosylamino)-pyrimidine + Formate + 2 H+ + Diphosphate  (cytosol)
   Genes: 868165.3.1707.peg

14. diaminohydroxyphosphoribosylaminopyrimidine deaminase (DHPPDA), EC 3.5.4.26
   2,5-Diamino-6-hydroxy-4-(5-phosphoribosylamino)-pyrimidine + H2O + H+ => 5-Amino-6-(5-phosphoribosylamino)uracil + Ammonium  (cytosol)
   Genes: (ECDEC7A_RS20080 and ECDEC7A_RS20080) or (WP_001423969.1 or ECDEC7A_RS07670)

15. GTP diphosphokinase (GTPDPK), EC 2.7.6.5
   ATP + GTP => AMP + Guanosine 3-diphosphate 5-triphosphate + H+  (cytosol)
   Genes: ECDEC7A_RS08430 or ECDEC7A_RS03795 or WP_000226815.1

16. 5-Nucleotidase (dTMP) (NTD5_a), EC 3.1.3.35, 3.1.3.5, 3.1.3.89
   H2O + NMN => phosphate + N-Ribosylnicotinamide  (cytosol)
   Genes: ECDEC7A_RS19755 or ECDEC7A_RS01375